Path2Models BMID000000141225: Reactions with no subsystem (part 3 of 3)
Organism: Streptococcus pyogenes serotype M3 (strain SSI-1)
487 reactions and 235 genes.

324. MNXR64198_i
   thioredoxin ⇌ thioredoxin disulfide + 2 e(-)  (intracellular)

325. 2'-Deoxyribonucleoside diphosphate:oxidized-thioredoxin 2'-oxidoreductase (MNXR7457_i), EC 1.17.4.1
   thioredoxin + ribonucleoside diphosphate ⇌ thioredoxin disulfide + H2O + 2'-deoxyribonucleoside diphosphate  (intracellular)
   Genes: MetaCyc_GHDO_867_MONOMER or MetaCyc_GHDO_868_MONOMER or MetaCyc_GHDO_1614_MONOMER or MetaCyc_GHDO_1616_MONOMER

326. ATP:nucleoside-diphosphate phosphotransferase (MNXR8314_i), EC 2.7.4.6
   H(+) + ATP + ribonucleoside diphosphate ⇌ ribonucleoside triphosphate + ADP  (intracellular)
   Genes: MetaCyc_GHDO_1328_MONOMER

327. MNXR22734_i, EC 6.3.4.3
   ADP + an N10-formyl-tetrahydrofolate + phosphate ⇌ a tetrahydrofolate-glutamate + ATP + formate  (intracellular)
   Genes: MetaCyc_GHDO_1109_MONOMER or MetaCyc_GHDO_1840_MONOMER

328. Formyl-L-methionyl peptide amidohydrolase (MNXR7342_i), EC 3.5.1.88
   H2O + formyl-L-methionyl peptide ⇌ H(+) + formate + methionyl peptide  (intracellular)
   Genes: MetaCyc_GHDO_1322_MONOMER or MetaCyc_GHDO_1751_MONOMER

329. glycinamide ribonucleotide transformylase (MNXR2552_i), EC 2.1.2.-
   H(+) + N(2)-formyl-N(1)-(5-phospho-D-ribosyl)glycinamide(2-) + ADP + phosphate ⇌ ATP + formate + N(1)-(5-phospho-D-ribosyl)glycinamide(1-)  (intracellular)
   Genes: MetaCyc_GHDO_50_MONOMER

330. MNXR37108_i, EC 6.3.2.17
   a tetrahydrofolate-glutamate + ATP + L-glutamate ⇌ a tetrahydrofolate-glutamate + ADP + phosphate  (intracellular)
   Genes: MetaCyc_GHDO_1014_MONOMER or MetaCyc_GHDO_1366_MONOMER

331. MNXR24226_i
   H(+) + NH4(+) ⇌ NH4(+)  (intracellular)

332. MNXR37249_i, EC 3.5.4.8
   H2O + 4-aminoimidazole ⇌ 2 H(+) + NH4(+) + 4-imidazolone  (intracellular)

333. MNXR37275_i, EC 3.5.2.-
   H(+) + H2O + 4-imidazolone ⇌ N-formimidoylglycine zwitterion  (intracellular)

334. MNXR57681_i, EC 3.5.1.-, 3.5.1.19
   pyrazinecarboxamide + H2O ⇌ pyrazine-2-carboxylate + NH4(+)  (intracellular)
   Genes: MetaCyc_GHDO_367_MONOMER

335. MNXR21398_i
   H(+) + H2O + undecaprenyldiphospho-N-acetyl-(N-acetylglucosaminyl)muramoyl-L-alanyl-D-isoglutaminyl-L-lysyl-D-alanyl-D-alanine ⇌ H(+) + undecaprenyldiphosphonato-N-acetyl-(N-acetylglucosaminyl)muramoyl-L-alanyl-gamma-D-glutamyl-L-lysyl-D-alanyl-D-alanine + NH4(+)  (intracellular)

336. Monocarboxylic acid amide amidohydrolase (MNXR35946_i), EC 3.5.1.4
   H2O + monocarboxylic acid amide ⇌ H(+) + NH4(+) + fatty acid anion  (intracellular)
   Genes: MetaCyc_GHDO_1294_MONOMER

337. Acyl phosphate phosphohydrolase (MNXR6741_i), EC 3.6.1.7
   H(+) + fatty acid anion + phosphate ⇌ acyl monophosphate + H2O  (intracellular)
   Genes: MetaCyc_GHDO_1662_MONOMER

338. 1,2-Diacyl-sn-glycerol acylhydrolase (MNXR59385_i), EC 3.1.1.-, 3.1.1.3
   H2O + 1,2-diacyl-sn-glycerol ⇌ H(+) + 2-acylglycerol + fatty acid anion  (intracellular)

339. MNXR63184_i
   2-acylglycerol ⇌ a monoacylglycerol  (intracellular)

340. MNXR21402_i
   N-acetylmuramoyl-L-alanyl-D-isoglutaminyl-N-(β-D-asparatyl)-L-lysyl-D-alanine-diphosphoundecaprenyl-N-acetylglucosamine + NH4(+) ⇌ N-acetylmuramoyl-L-alanyl-D-isoglutaminyl-N-(β-D-asparaginyl)-L-lysyl-D-alanine-diphosphoundecaprenyl-N-acetylglucosamine + H2O  (intracellular)

341. MNXR62355_i, EC 2.4.1.129
   H(+) + a peptidoglycan dimer (tetrapeptide) + Undecaprenyl diphosphate ⇌ 2 N-acetylmuramoyl-L-alanyl-D-isoglutaminyl-N-(β-D-asparaginyl)-L-lysyl-D-alanine-diphosphoundecaprenyl-N-acetylglucosamine  (intracellular)

342. MNXR21404_i
   H(+) + N-acetylmuramoyl-L-alanyl-D-glutamyl-L-lysyl-D-alanine-diphosphoundecaprenyl-N-acetylglucosamine + NH4(+) ⇌ H(+) + N-acetylmuramoyl-L-alanyl-D-isoglutaminyl-L-lysyl-D-alanyl-diphosphoundecaprenyl-N-acetylglucosamine + H2O  (intracellular)

343. MNXR21403_i, EC 6.3.1.12
   H(+) + N-acetylmuramoyl-L-alanyl-D-isoglutaminyl-N-(β-D-asparatyl)-L-lysyl-D-alanine-diphosphoundecaprenyl-N-acetylglucosamine + ADP + phosphate ⇌ N-acetylmuramoyl-L-alanyl-D-isoglutaminyl-L-lysyl-D-alanyl-diphosphoundecaprenyl-N-acetylglucosamine + ATP + D-aspartate(1-)  (intracellular)

344. MNXR61525_i, EC 2.4.1.129
   undecaprenyldiphosphonato-N-acetyl-(N-acetylglucosaminyl)muramoyl-L-alanyl-gamma-D-glutamyl-L-lysyl-D-alanyl-D-alanine + peptidoglycan ⇌ peptidoglycan + Undecaprenyl diphosphate  (intracellular)
   Genes: MetaCyc_GHDO_1822_MONOMER

345. MNXR62278_i, EC 3.4.16.4
   H(+) + a peptidoglycan with D,D cross-link (S. aureus) + 4 D-alanine zwitterion + Undecaprenyl diphosphate ⇌ 2 a peptidoglycan dimer (S. aureus) + 3 H2O  (intracellular)
   Genes: MetaCyc_GHDO_257_MONOMER or MetaCyc_GHDO_375_MONOMER

346. MNXR62348_i, EC 3.4.16.4
   a peptidoglycan dimer (meso-diaminopimelate containing) + 2 H2O ⇌ a peptidoglycan with D,D cross-links (meso-diaminopimelate containing) + 2 D-alanine zwitterion + Undecaprenyl diphosphate  (intracellular)
   Genes: MetaCyc_GHDO_257_MONOMER or MetaCyc_GHDO_375_MONOMER

347. MNXR21182_i
   4 H2O + 2 a peptidoglycan dimer (mycobacteria) ⇌ H(+) + a peptidoglycan with D,D cross-links (mycobacteria) + 4 D-alanine zwitterion + ω, mono-trans,octa-cis-decaprenyl diphosphate  (intracellular)
   Genes: MetaCyc_GHDO_1822_MONOMER

348. MNXR21372_i, EC 2.4.1.-
   H(+) + ω, mono-trans,octa-cis-decaprenyl diphosphate + a peptidoglycan dimer (mycobacteria) ⇌ 2 N-acetylglucosamine--N-acetylmuramyl-(pentapeptide) pyrophosphoryl-decaprenol  (intracellular)
   Genes: MetaCyc_GHDO_1822_MONOMER

349. MNXR62270_i, EC 2.4.1.227
   H(+) + N-acetylglucosamine--N-acetylmuramyl-(pentapeptide) pyrophosphoryl-decaprenol + UDP ⇌ N-acetylmuramoyl-pentapeptide-diphospho-decaprenol + UDP-N-acetyl-alpha-D-glucosamine(2-)  (intracellular)
   Genes: MetaCyc_GHDO_743_MONOMER

350. MNXR62269_i, EC 2.7.8.-
   UDP-N-acetylmuramoyl-L-alanyl-D-glutamyl-6-carboxy-L-lysyl-D-alanyl-D-alanine + trans,octacis-decaprenyl phosphate ⇌ N-acetylmuramoyl-pentapeptide-diphospho-decaprenol + UMP(2-)  (intracellular)
   Genes: MetaCyc_GHDO_506_MONOMER

351. MNXR14429_i, EC 3.1.3.2, 3.6.1.29, 3.6.1.5
   H(+) + 2 H(+) + UMP(2-) + 2 phosphate ⇌ UTP (3-) + 2 H2O  (intracellular)

352. MNXR24364_i
   H2O + an oxidized flavodoxin + dUTP(3-) ⇌ UTP (3-) + a reduced flavodoxin  (intracellular)

353. MNXR24363_i
   H2O + dCTP(3-) + an oxidized flavodoxin ⇌ a reduced flavodoxin + CTP(3-)  (intracellular)

354. MNXR24366_i
   H2O + dGTP(3-) + an oxidized flavodoxin ⇌ a reduced flavodoxin + GTP  (intracellular)

355. MNXR24365_i
   H2O + dATP + an oxidized flavodoxin ⇌ ATP + a reduced flavodoxin  (intracellular)

356. MNXR9881_i, EC 3.6.1.5
   2 H2O + CTP(3-) ⇌ H(+) + 2 H(+) + CMP + 2 phosphate  (intracellular)

357. MNXR37391_i, EC 2.7.8.13
   ditrans,octacis-undecaprenyl phosphate + UDP-N-acetylmuramoyl-L-alanyl-γ-D-glutamyl-L-lysyl-D-alanine ⇌ N-acetylmuramoyl-L-alanyl-γ-D-glutamyl-L-lysyl- D-alanyl-diphosphoundecaprenol + UMP(2-)  (intracellular)
   Genes: MetaCyc_GHDO_506_MONOMER

358. MNXR62354_i, EC 2.4.1.227
   H(+) + N-acetylmuramoyl-L-alanyl-D-glutamyl-L-lysyl-D-alanine-diphosphoundecaprenyl-N-acetylglucosamine + UDP ⇌ N-acetylmuramoyl-L-alanyl-γ-D-glutamyl-L-lysyl- D-alanyl-diphosphoundecaprenol + UDP-N-acetyl-alpha-D-glucosamine(2-)  (intracellular)
   Genes: MetaCyc_GHDO_743_MONOMER

359. MNXR36198_i, EC 2.7.8.13
   UDP-N-acetylmuramoyl-L-alanyl-gamma-D-glutamyl-L-lysyl-D-alanyl-D-alanine(3-) + ditrans,octacis-undecaprenyl phosphate ⇌ undecaprenyldiphosphonato-N-acetylmuramoyl-L-alanyl-D-gamma-glutamyl-L-lysyl-D-alanyl-D-alanine + UMP(2-)  (intracellular)
   Genes: MetaCyc_GHDO_506_MONOMER

360. RXN-14025
   UMP(2-) + H2O ⇌ uridine + phosphate  (intracellular)
   Genes: MetaCyc_GHDO_1321_MONOMER

361. MNXR21181_i
   4 H2O + 2 a peptidoglycan dimer (mycobacteria) ⇌ H(+) + a peptidoglycan with L,D cross-links (mycobacteria) + 4 D-alanine zwitterion + ω, mono-trans,octa-cis-decaprenyl diphosphate  (intracellular)

362. UDP-N-acetylmuramoyl-L-alanyl-D-glutamyl-6-carboxy-L-lysyl-D-alanyl-D-alanine carboxypeptidase (MNXR60968_i), EC 3.4.17.8
   D-alanine zwitterion + UDP-N-acetylmuramoyl-L-alanyl-D-glutamyl-meso-2,6-diaminoheptanedioate-D-alanine(4-) ⇌ UDP-N-acetylmuramoyl-L-alanyl-D-glutamyl-6-carboxy-L-lysyl-D-alanyl-D-alanine + H2O  (intracellular)
   Genes: MetaCyc_GHDO_257_MONOMER or MetaCyc_GHDO_375_MONOMER

363. MNXR35070_i, EC 3.4.17.14
   D-alanine zwitterion + UDP-N-acetylmuramoyl-L-alanyl-γ-D-glutamyl-L-lysyl-D-alanine ⇌ UDP-N-acetylmuramoyl-L-alanyl-gamma-D-glutamyl-L-lysyl-D-alanyl-D-alanine(3-) + H2O  (intracellular)
   Genes: MetaCyc_GHDO_257_MONOMER or MetaCyc_GHDO_375_MONOMER

364. MNXR26369_i, EC 6.3.2.10
   H(+) + UDP-N-acetylmuramoyl-L-alanyl-gamma-D-glutamyl-L-lysyl-D-alanyl-D-alanine(3-) + ADP + phosphate ⇌ ATP + D-alanyl-D-alanine + UDP-N-acetylmuramoyl-L-alanyl-D-gamma-glutamyl-L-lysine(3-)  (intracellular)
   Genes: MetaCyc_GHDO_837_MONOMER

365. MNXR62358_i, EC 3.4.16.4
   H(+) + a peptidoglycan with D,D cross-link (E. faecium) + 4 D-alanine zwitterion + Undecaprenyl diphosphate ⇌ 2 a peptidoglycan dimer (E. faeciums) + 3 H2O  (intracellular)
   Genes: MetaCyc_GHDO_257_MONOMER or MetaCyc_GHDO_375_MONOMER

366. MNXR62357_i, EC 2.4.1.129
   H(+) + a peptidoglycan dimer (E. faeciums) + Undecaprenyl diphosphate ⇌ 2 N-acetylmuramoyl-L-alanyl-D-isoglutaminyl-N-(β-D-asparaginyl)-L-lysyl-D-alanyl-D-alanine-diphosphoundecaprenyl-N-acetylglucosamine  (intracellular)

367. MNXR19851_i, EC 3.4.16.4
   D-alanine zwitterion + a N-acetylglucosamine--N-acetylmuramyl-(tetrapeptide) pyrophosphoryl-undecaprenol ⇌ a lipid II + H2O  (intracellular)
   Genes: MetaCyc_GHDO_257_MONOMER or MetaCyc_GHDO_375_MONOMER

368. MNXR62356_i, EC 3.4.16.-
   H(+) + a peptidoglycan tetramer with L,D cross-links (L-lys-D-Asn-L-Lys) + 4 D-alanine zwitterion + Undecaprenyl diphosphate ⇌ 2 a peptidoglycan dimer (tetrapeptide) + 3 H2O  (intracellular)

369. MNXR63920_i, EC 2.4.1.129
   H(+) + a peptidoglycan dimer (meso-diaminopimelate containing) + Undecaprenyl diphosphate ⇌ 2 N-acetylmuramoyl-L-alanyl-D-glutamyl-meso-2,6-diaminopimelyl-D-alanyl-D-alanine-diphosphoundecaprenyl-N-acetylglucosamine  (intracellular)
   Genes: MetaCyc_GHDO_505_MONOMER

370. MNXR61854_i, EC 4.1.3.3
   pyruvate + N-acetyl-alpha-D-mannosamine ⇌ N-acetylneuraminate  (intracellular)
   Genes: MetaCyc_GHDO_227_MONOMER

371. MNXR49244_i, EC 1.1.5.-
   pyruvate + an electron-transfer-related quinol ⇌ an electron-transfer-related quinone + (R)-lactate  (intracellular)

372. MNXR22800_i
   2 a biotinylated [BCCP monomer] ⇌ a biotinylated [BCCP dimer]  (intracellular)

373. MNXR62752_i, EC 2.3.1.200
   a [lipoyl-carrier protein] N6-lipoyl-L-lysine + glycine cleavage system lipoyl carrier ⇌ a [glycine-cleavage complex H protein] N6-lipoyl-L-lysine + lipoylprotein  (intracellular)

374. MNXR62758_i, EC 2.7.7.63
   AMP + a [glycine-cleavage complex H protein] N6-lipoyl-L-lysine ⇌ an apo glycine-cleavage complex H protein + lipoyl-AMP(1-)  (intracellular)
   Genes: MetaCyc_GHDO_1110_MONOMER or MetaCyc_GHDO_1243_MONOMER

375. MNXR63595_i, EC 2.7.7.63
   AMP + a [lipoyl-carrier protein] N6-lipoyl-L-lysine ⇌ lipoyl-AMP(1-) + lipoylprotein  (intracellular)
   Genes: MetaCyc_GHDO_1110_MONOMER or MetaCyc_GHDO_1243_MONOMER

376. MNXR62085_i, EC 2.4.2.29
   H(+) + queuine + a guanine34 in tRNA ⇌ guanine + queuosine at position 34 of a tRNA  (intracellular)
   Genes: MetaCyc_GHDO_191_MONOMER

377. MNXR49556_i
   an epoxyqueuosine34 in tRNA ⇌ queuosine at position 34 of a tRNA  (intracellular)
   Genes: MetaCyc_GHDO_1463_MONOMER

378. MNXR21031_i
   (5-hydroxyindol-3-yl)acetaldehyde + L-cysteine zwitterion ⇌ 5-hydroxyindole thiazolidine carboxylate + H2O  (intracellular)

379. MNXR24139_i, EC 3.2.2.23
   an AP(apurinic or apyrimidinic) site created by glycosylic bond cleavage ⇌ a damaged DNA (purine or pyrimidine)  (intracellular)
   Genes: MetaCyc_GHDO_1567_MONOMER

380. MNXR19655_i, EC 3.1.22.4
   DNA combined with exogenous DNA to form a recombinational junction ⇌ resolution of recombinational junction formation of two intact strands  (intracellular)
   Genes: MetaCyc_GHDO_54_MONOMER

381. MNXR62226_i, EC 4.1.2.25
   glycolaldehyde + 2-amino-6-(hydroxymethyl)-7,8-dihydropteridin-4-ol ⇌ 7,8-dihydromonapterin  (intracellular)
   Genes: MetaCyc_GHDO_1017_MONOMER

382. MNXR20792_i
   (S)-4,5-dihydroxypentane-2,3-dione ⇌ (2S,4S)-2-methyl-2,4-dihydroxydihydrofuran-3-one  (intracellular)

383. MNXR20794_i
   H2O + (2S,4S)-2-methyl-2,4-dihydroxydihydrofuran-3-one ⇌ (2S,4S)-2-methyl-2,3,3,4-tetrahydroxytetrahydrofuran  (intracellular)

384. MNXR24096_i, EC 1.14.13.105
   H(+) + 3-isopropenyl-6-oxoheptanoate ⇌ 7-hydroxy-4-isopropenyl-7-methyloxepan-2-one  (intracellular)

385. MNXR61873_i, EC 3.1.1.29
   H2O + N-substituted aminoacyl-tRNA ⇌ an N-substituted amino acid + polynucleotide  (intracellular)
   Genes: MetaCyc_GHDO_5_MONOMER

386. MNXR63853_i
   polynucleotide ⇌ tRNA containing 5,6-dihydrouridine  (intracellular)
   Genes: MetaCyc_GHDO_134_MONOMER

387. MNXR62621_i
   H(+) + Fe(2+) + hydrogen peroxide ⇌ Fe(3+) + H2O + hydroxyl  (intracellular)

388. MNXR62371_i
   H(+) + 8-oxo-GTP ⇌ GTP + hydroxyl  (intracellular)

389. MNXR62372_i
   H(+) + 8-oxo-dGTP ⇌ dGTP(3-) + hydroxyl  (intracellular)

390. MNXR22215_i
   2 Fe(2+) + 2 dioxygen ⇌ 2 Fe(3+) + 2 superoxide  (intracellular)

391. superoxide:superoxide oxidoreductase (MNXR4893_i), EC 1.15.1.1
   2 H(+) + 2 superoxide ⇌ hydrogen peroxide + dioxygen  (intracellular)
   Genes: MetaCyc_GHDO_848_MONOMER

392. MNXR62606_i, EC 3.1.1.29
   H2O + Asn-tRNA(Asn) ⇌ 2 H(+) + L-asparagine zwitterion + tRNA(Asn)  (intracellular)
   Genes: MetaCyc_GHDO_5_MONOMER

393. MNXR63669_i, EC 2.4.1.25
   limit dextrin ⇌ a limit dextrin with short branches  (intracellular)
   Genes: MetaCyc_GHDO_929_MONOMER

394. MNXR19762_i, EC 3.2.1.33
   beta-D-glucose + a debranched limit dextrin ⇌ a limit dextrin with short branches + H2O  (intracellular)

395. MNXR23438_i
   H2O + 7H-purine ⇌ 2 H(+) + 8-hydroxypurine  (intracellular)

396. MNXR23439_i
   H2O + 8-hydroxypurine ⇌ 6,8-dihydroxypurine  (intracellular)

397. MNXR23436_i
   H2O + hypoxanthine ⇌ 6,8-dihydroxypurine  (intracellular)

398. MNXR63612_i
   H2O + 6,8-dihydroxypurine ⇌ 4 H(+) + urate  (intracellular)

399. MNXR63102_i, EC 3.2.1.21
   H2O + (R)-4-hydroxymandelonitrile beta-D-glucoside ⇌ beta-D-glucose + hydrogen cyanide + 4-hydroxybenzaldehyde  (intracellular)
   Genes: MetaCyc_GHDO_623_MONOMER or MetaCyc_GHDO_908_MONOMER

400. MNXR39733_i
   beta-D-glucose + alpha-maltoheptaose ⇌ alpha-maltohexaose + beta-maltose  (intracellular)
   Genes: MetaCyc_GHDO_929_MONOMER

401. MNXR62566_i, EC 2.4.1.25
   linear maltodextrin + alpha-D-glucose ⇌ linear maltodextrin + beta-maltose  (intracellular)
   Genes: MetaCyc_GHDO_929_MONOMER

402. 1,4-alpha-D-Glucan:orthophosphate alpha-D-glucosyltransferase (MNXR59286_i), EC 2.4.1.1
   linear maltodextrin + phosphate ⇌ linear maltodextrin + alpha-D-glucose 1-phosphate(2-)  (intracellular)
   Genes: MetaCyc_GHDO_930_MONOMER or MetaCyc_GHDO_1503_MONOMER

403. MNXR63885_i, EC 2.4.1.1
   phosphate + alpha-D-glucose ⇌ alpha-D-glucose 1-phosphate(2-) + alpha-D-glucose  (intracellular)
   Genes: MetaCyc_GHDO_930_MONOMER or MetaCyc_GHDO_1503_MONOMER

404. MNXR22483_i, EC 2.4.1.25
   a long-linear glucan + alpha-D-glucose ⇌ a short glucan  (intracellular)
   Genes: MetaCyc_GHDO_929_MONOMER

405. MNXR39720_i, EC 3.2.1.20
   H2O + alpha-maltotriose ⇌ beta-maltose + alpha-D-glucose  (intracellular)

406. MNXR39730_i, EC 2.4.1.25
   beta-D-glucose + alpha-maltotetraose ⇌ alpha-maltotriose + beta-maltose  (intracellular)
   Genes: MetaCyc_GHDO_929_MONOMER

407. MNXR62592_i, EC 2.4.1.25
   alpha-maltotriose + glucan ⇌ D-glucopyranose + glucan  (intracellular)
   Genes: MetaCyc_GHDO_929_MONOMER

408. MNXR59098_i, EC 3.2.1.135, 3.2.1.41, 3.2.1.54
   H2O + pullulans ⇌ alpha-maltotriose  (intracellular)
   Genes: MetaCyc_GHDO_1761_MONOMER

409. MNXR39737_i, EC 2.4.1.1
   alpha-maltotriose + alpha-D-glucose 1-phosphate(2-) ⇌ alpha-maltotetraose + phosphate  (intracellular)
   Genes: MetaCyc_GHDO_930_MONOMER or MetaCyc_GHDO_1503_MONOMER

410. MNXR37145_i, EC 2.4.1.1
   alpha-maltotetraose + alpha-D-glucose 1-phosphate(2-) ⇌ glycogen + phosphate  (intracellular)
   Genes: MetaCyc_GHDO_930_MONOMER or MetaCyc_GHDO_1503_MONOMER

411. MNXR61973_i, EC 2.4.1.1
   limit dextrin + alpha-D-glucose 1-phosphate(2-) ⇌ glycogen + phosphate  (intracellular)
   Genes: MetaCyc_GHDO_930_MONOMER or MetaCyc_GHDO_1503_MONOMER

412. MNXR63884_i, EC 3.2.1.33
   H2O + limit dextrin ⇌ alpha-maltotetraose + a debranched limit dextrin  (intracellular)
   Genes: MetaCyc_GHDO_1761_MONOMER

413. MNXR37839_i, EC 2.4.1.1
   alpha-D-glucose 1-phosphate(2-) ⇌ a debranched limit dextrin + phosphate  (intracellular)
   Genes: MetaCyc_GHDO_930_MONOMER or MetaCyc_GHDO_1503_MONOMER

414. MNXR37560_i, EC 2.4.1.1
   a linear malto-oligosaccharide + phosphate ⇌ a linear malto-oligosaccharide + alpha-D-glucose 1-phosphate(2-)  (intracellular)
   Genes: MetaCyc_GHDO_930_MONOMER or MetaCyc_GHDO_1503_MONOMER

415. MNXR37629_i, EC 2.4.1.1
   a long-linear glucan + phosphate ⇌ a long-linear glucan + alpha-D-glucose 1-phosphate(2-)  (intracellular)
   Genes: MetaCyc_GHDO_930_MONOMER or MetaCyc_GHDO_1503_MONOMER

416. MNXR22479_i, EC 3.2.1.41
   a large-branched glucan + H2O ⇌ a long-linear glucan  (intracellular)
   Genes: MetaCyc_GHDO_1761_MONOMER

417. MNXR37313_i
   beta-D-glucose 1-phosphate(2-) ⇌ alpha-D-glucose 1-phosphate(2-)  (intracellular)

418. MNXR19791_i, EC 3.2.1.74
   beta-D-glucose + a 1,4-β-D-glucan ⇌ a 1,4-β-D-glucan  (intracellular)
   Genes: MetaCyc_GHDO_623_MONOMER or MetaCyc_GHDO_908_MONOMER

419. MNXR23025_i, EC 3.2.1.21
   H2O + cis-beta-D-glucosyl-2-hydroxycinnamate ⇌ beta-D-glucose + cis-2-coumarate  (intracellular)
   Genes: MetaCyc_GHDO_623_MONOMER or MetaCyc_GHDO_908_MONOMER

420. MNXR63103_i, EC 3.2.1.21
   H2O + linustatin ⇌ beta-D-glucose + linamarin  (intracellular)
   Genes: MetaCyc_GHDO_623_MONOMER or MetaCyc_GHDO_908_MONOMER

421. cellobiose glucohydrolase (MNXR10073_i), EC 3.2.1.108, 3.2.1.21, 3.2.1.74
   2 beta-D-glucose ⇌ beta-cellobiose + H2O  (intracellular)
   Genes: MetaCyc_GHDO_623_MONOMER or MetaCyc_GHDO_908_MONOMER

422. MNXR63104_i, EC 3.2.1.21
   H2O + neolinustatin ⇌ beta-D-glucose + lotaustralin  (intracellular)
   Genes: MetaCyc_GHDO_623_MONOMER or MetaCyc_GHDO_908_MONOMER

423. MNXR49061_i, EC 3.2.1.21
   beta-D-glucose + a non glucosylated glucose acceptor ⇌ beta-D-glucoside + H2O  (intracellular)
   Genes: MetaCyc_GHDO_623_MONOMER or MetaCyc_GHDO_908_MONOMER

424. MNXR61892_i, EC 3.2.1.108, 3.2.1.23
   H2O + alpha-lactose ⇌ beta-D-glucose + beta-D-galactose  (intracellular)
   Genes: MetaCyc_GHDO_631_MONOMER

425. 3-Ketolactose galactohydrolase (MNXR59713_i), EC 3.2.1.23
   H2O + 3'-ketolactose ⇌ beta-D-glucose + 3-keto-beta-D-galactose  (intracellular)
   Genes: MetaCyc_GHDO_631_MONOMER

426. MNXR61839_i, EC 3.2.1.86
   H2O + 6-phosphonato-beta-D-glucosyl-(1->4)-D-glucose(2-) ⇌ beta-D-glucose + beta-D-glucose 6-phosphate(2-)  (intracellular)
   Genes: MetaCyc_GHDO_1510_MONOMER

427. MNXR19759_i, EC 3.2.1.26
   beta-D-fructofuranose + beta-D-glucose 6-phosphate(2-) ⇌ sucrose 6(F)-phosphate(2-) + H2O  (intracellular)
   Genes: MetaCyc_GHDO_341_MONOMER

428. MNXR63976_i, EC 3.2.1.86
   H2O + methyl β-D-glucoside 6-phosphate ⇌ methanol + beta-D-glucose 6-phosphate(2-)  (intracellular)
   Genes: MetaCyc_GHDO_1510_MONOMER

429. MNXR22116_i, EC 3.2.1.23
   H2O + XXLG xyloglucan oligosaccharide ⇌ beta-D-galactose + XXXG xyloglucan oligosaccharide  (intracellular)
   Genes: MetaCyc_GHDO_631_MONOMER

430. MNXR22117_i, EC 3.2.1.23
   H2O + XLXG xyloglucan oligosaccharide ⇌ beta-D-galactose + XXXG xyloglucan oligosaccharide  (intracellular)
   Genes: MetaCyc_GHDO_631_MONOMER

431. MNXR22118_i, EC 3.2.1.23
   2 H2O + XLLG xyloglucan oligosaccharide ⇌ 2 beta-D-galactose + XXXG xyloglucan oligosaccharide  (intracellular)
   Genes: MetaCyc_GHDO_631_MONOMER

432. MNXR61701_i, EC 3.2.1.23
   H2O + a beta-D-galactoside ⇌ beta-D-galactose + a non galactosylated galactose acceptor  (intracellular)
   Genes: MetaCyc_GHDO_631_MONOMER

433. MNXR8754_i, EC 5.1.3.3, 5.1.3.-
   beta-D-galactose ⇌ alpha-D-galactose  (intracellular)

434. MNXR20373_i, EC 2.7.1.6
   H(+) + alpha-D-galactose 1-phosphate(2-) + ADP ⇌ ATP + alpha-D-galactose  (intracellular)

435. MNXR5047_i, EC 3.1.3.2
   H2O + thiamine(1+) monophosphate(2-) ⇌ thiamine(1+) + phosphate  (intracellular)
   Genes: MetaCyc_GHDO_286_MONOMER or MetaCyc_GHDO_1029_MONOMER

436. MNXR24206_i, EC 2.7.7.-
   an insertion sequence element IS30 ⇌ an insertion sequence IS30 with integrated transposon  (intracellular)
   Genes: MetaCyc_GHDO_1330_MONOMER or MetaCyc_GHDO_1442_MONOMER or MetaCyc_GHDO_1927_MONOMER

437. MNXR2316_i, EC 6.3.3.2
   (6R)-5,10-methenyltetrahydrofolate + ADP + phosphate ⇌ (6S)-5-formyltetrahydrofolate(2-) + ATP  (intracellular)

438. MNXR63326_i
   H2O + 1D-myo-inositol (2) monophosphate ⇌ myo-inositol + phosphate  (intracellular)

439. MNXR62244_i, EC 3.1.3.25
   myo-inositol + phosphate ⇌ 1D-myo-inositol (5)-monophosphate + H2O  (intracellular)
   Genes: MetaCyc_GHDO_1139_MONOMER

440. MNXR58022_i, EC 3.1.3.25
   H2O + 1D-myo-inositol 6-phosphate(2-) ⇌ myo-inositol + phosphate  (intracellular)
   Genes: MetaCyc_GHDO_1139_MONOMER

441. MNXR37344_i, EC 3.1.3.25
   H2O + myo-inositol monophosphate ⇌ myo-inositol + phosphate  (intracellular)
   Genes: MetaCyc_GHDO_1139_MONOMER

442. MNXR63871_i
   ADP + single-stranded DNA + phosphate ⇌ a supercoiled duplex DNA + ATP  (intracellular)
   Genes: MetaCyc_GHDO_359_MONOMER or MetaCyc_GHDO_948_MONOMER or MetaCyc_GHDO_1456_MONOMER or MetaCyc_GHDO_1898_MONOMER

443. MNXR63859_i, EC 3.1.11.5
   double-stranded DNA ⇌ a 5'-phosphooligonucleotide  (intracellular)
   Genes: MetaCyc_GHDO_318_MONOMER

444. MNXR24194_i, EC 5.99.1.-
   a DNA segment ⇌ a DNA segment in reverse orientation  (intracellular)
   Genes: MetaCyc_GHDO_1204_MONOMER or MetaCyc_GHDO_1865_MONOMER

445. MNXR19579_i, EC 2.7.13.3
   H(+) + a protein N-phospho-L-histidine + ADP ⇌ ATP + a [protein]-L-histidine  (intracellular)
   Genes: MetaCyc_GHDO_215_MONOMER or MetaCyc_GHDO_1129_MONOMER or MetaCyc_GHDO_1795_MONOMER

446. MNXR19870_i, EC 3.4.21.110
   a C5a anaphylatoxin ⇌ a cleaved C5a anaphylatoxin (inactivated)  (intracellular)
   Genes: MetaCyc_GHDO_1790_MONOMER

447. MNXR61929_i, EC 4.1.99.3
   cyclobutadipyrimidine ⇌ DNA-Adjacent-Pyrimidines  (intracellular)
   Genes: MetaCyc_GHDO_759_MONOMER

448. MNXR38077_i, EC 2.7.1.101
   H(+) + ADP + D-tagatofuranose 6-phosphate(2-) ⇌ ATP + keto-D-tagatose  (intracellular)
   Genes: MetaCyc_GHDO_428_MONOMER or MetaCyc_GHDO_1720_MONOMER

449. MNXR61542_i, EC 2.4.1.157
   H(+) + a 3-D-glucosyl-1,2-diacylglycerol + UDP ⇌ UDP-D-glucose(2-) + 1,2-diacyl-sn-glycerol  (intracellular)
   Genes: MetaCyc_GHDO_1549_MONOMER

450. MNXR63914_i, EC 3.2.1.-
   alpha-lactose ⇌ beta-(1->6)-galactobiose  (intracellular)
   Genes: MetaCyc_GHDO_631_MONOMER

451. MNXR24228_i, EC 3.5.1.28
   GlcNAc-1,6-anhMurNAc-L-Ala-γ-D-Glu-DAP-D-Ala + H2O ⇌ N-acetyl-β-D-glucosamine(anhydrous)-N-acetylmuramate + L-alanyl-gamma-D-glutamyl-meso-diaminopimelate-D-alanine  (intracellular)
   Genes: MetaCyc_GHDO_376_MONOMER or MetaCyc_GHDO_825_MONOMER or MetaCyc_GHDO_1490_MONOMER

452. MNXR61838_i, EC 5.99.1.3
   ATP + double-stranded DNA ⇌ a negatively supercoiled DNA + ADP + phosphate  (intracellular)
   Genes: MetaCyc_GHDO_1065_MONOMER or MetaCyc_GHDO_1437_MONOMER

453. MNXR20040_i, EC 5.99.1.2
   a negatively supercoiled DNA ⇌ a relaxed DNA  (intracellular)
   Genes: MetaCyc_GHDO_1287_MONOMER or MetaCyc_GHDO_1288_MONOMER or MetaCyc_GHDO_1077_MONOMER

454. MNXR63873_i, EC 2.7.7.-
   single-stranded DNA ⇌ a short RNA Segment  (intracellular)
   Genes: MetaCyc_GHDO_1395_MONOMER

455. MNXR49336_i, EC 5.2.1.8
   peptidylproline (ω = 180) ⇌ peptidylproline (ω = 0)  (intracellular)
   Genes: MetaCyc_GHDO_860_MONOMER or MetaCyc_GHDO_1802_MONOMER

456. MNXR20333_i, EC 4.2.1.17, 4.2.1.74
   H2O + a trans-2-enoyl-CoA ⇌ a (3S)-3-hydroxyacyl-CoA  (intracellular)
   Genes: MetaCyc_GHDO_381_MONOMER

457. RXN-14026
   CMP + H2O ⇌ cytidine + phosphate  (intracellular)
   Genes: MetaCyc_GHDO_1321_MONOMER

458. MNXR55552_i, EC 2.7.6.5
   H(+) + guanosine 3',5'-bis(diphosphate) + AMP ⇌ ATP + GDP(2-)  (intracellular)
   Genes: MetaCyc_GHDO_1041_MONOMER or MetaCyc_GHDO_1320_MONOMER

459. MNXR63988_i, EC 1.17.4.-
   H2O + dGDP + an oxidized NrdH glutaredoxin-like protein ⇌ GDP(2-) + a reduced NrdH glutaredoxin-like protein  (intracellular)

460. MNXR62119_i, EC 1.17.4.-
   CDP + an oxidized NrdH glutaredoxin-like protein ⇌ H2O + dCDP + a reduced NrdH glutaredoxin-like protein  (intracellular)

461. MNXR63986_i, EC 1.17.4.-
   UDP + a reduced NrdH glutaredoxin-like protein ⇌ H2O + dUDP + an oxidized NrdH glutaredoxin-like protein  (intracellular)

462. MNXR63987_i, EC 1.17.4.-
   H2O + dADP + an oxidized NrdH glutaredoxin-like protein ⇌ ADP + a reduced NrdH glutaredoxin-like protein  (intracellular)

463. MNXR22956_i, EC 4.2.1.17
   a cis-2-enoyl-CoA + H2O ⇌ a (3R)-3-hydroxyacyl-CoA  (intracellular)
   Genes: MetaCyc_GHDO_381_MONOMER

464. MNXR21330_i, EC 4.2.1.17
   H2O + 4-coumaroyl-CoA ⇌ 3-(4-hydroxyphenyl)-3-hydroxy-propionyl-CoA  (intracellular)
   Genes: MetaCyc_GHDO_381_MONOMER

465. MNXR20028_i, EC 4.2.99.18
   a 3'-terminal unsaturated sugar + a 5'-phosphopolynucleotide ⇌ a DNA containing abasic site  (intracellular)
   Genes: MetaCyc_GHDO_1266_MONOMER

466. MNXR62631_i, EC 3.1.1.3
   H2O + a dietary all-trans-retinyl ester ⇌ oleate + all-trans-retinol  (intracellular)
   Genes: MetaCyc_GHDO_1251_MONOMER

467. MNXR20666_i, EC 3.1.3.48
   H2O + a protein-L-tyrosine phosphate ⇌ a [protein]-L-tyrosine + phosphate  (intracellular)
   Genes: MetaCyc_GHDO_55_MONOMER

468. MNXR61981_i, EC 4.2.2.1
   hyaluronate ⇌ 4-deoxy-beta-D-gluc-4-enuronosyl-(1->3)-N-acetyl-D-galactosamine  (intracellular)
   Genes: MetaCyc_GHDO_1244_MONOMER

469. MNXR48354_i, EC 5.4.99.12
   a tRNA pseudouridine38-40 ⇌ a tRNA uridine38-40  (intracellular)
   Genes: MetaCyc_GHDO_1143_MONOMER or MetaCyc_GHDO_270_MONOMER

470. MNXR36979_i, EC 5.1.3.9
   N-acyl-D-glucosamine 6-phosphate ⇌ an N-acyl-D-mannosamine 6-phosphate  (intracellular)
   Genes: MetaCyc_GHDO_221_MONOMER

471. MNXR36895_i, EC 3.2.1.36
   H2O + hyaluronate ⇌ hyaluronate β1,4 oligosaccharide  (intracellular)
   Genes: MetaCyc_GHDO_622_MONOMER or MetaCyc_GHDO_1183_MONOMER

472. MNXR37433_i, EC 3.2.1.35
   H2O + dermatan sulfate ⇌ dermatan sulfate disaccharide  (intracellular)
   Genes: MetaCyc_GHDO_622_MONOMER or MetaCyc_GHDO_819_MONOMER or MetaCyc_GHDO_1183_MONOMER

473. MNXR37434_i, EC 3.2.1.35
   H2O + chondroitin sulfate ⇌ chondroitin sulfate disaccharide  (intracellular)
   Genes: MetaCyc_GHDO_622_MONOMER or MetaCyc_GHDO_819_MONOMER or MetaCyc_GHDO_1183_MONOMER

474. MNXR36894_i, EC 3.2.1.35
   H2O + hyaluronate ⇌ hyaluronate  (intracellular)
   Genes: MetaCyc_GHDO_622_MONOMER or MetaCyc_GHDO_819_MONOMER or MetaCyc_GHDO_1183_MONOMER

475. MNXR61653_i, EC 3.1.26.11
   H2O + a tRNA precursor ⇌ mature tRNA + a single-stranded oligoribonucleotide  (intracellular)
   Genes: MetaCyc_GHDO_1271_MONOMER

476. MNXR20037_i, EC 5.3.3.14
   a cis-Δ3-decenoyl-[acp] ⇌ a trans-Δ2-decenoyl-[acp]  (intracellular)

477. MNXR63934_i, EC 1.3.5.3
   protoporphyrinogen(2-) + 3 a menaquinone ⇌ 3 a menaquinol + Protoporphyrin  (intracellular)

478. MNXR52112_i, EC 1.3.5.4
   succinate(2-) + a menaquinone ⇌ a menaquinol + fumarate(2-)  (intracellular)

479. MNXR20567_i, EC 2.7.1.59
   H(+) + N-acetyl-D-glucosamine 6-phosphate + ADP ⇌ N-acetyl-beta-D-glucosamine + ATP  (intracellular)
   Genes: MetaCyc_GHDO_738_MONOMER

480. MNXR62124_i
   (S)-4,5-dihydroxypentane-2,3-dione ⇌ (2R,4S)-2-methyl-2,4-dihydroxydihydrofuran-3-one  (intracellular)

481. MNXR62125_i
   H2O + (2R,4S)-2-methyl-2,4-dihydroxydihydrofuran-3-one ⇌ (2R,4S)-2-methyltetrahydrofuran-2,3,3,4-tetrol  (intracellular)

482. BIOMASS_REACTION
   glycine + L-tyrosine zwitterion + L-aspartate(1-) + L-lysinium(1+) + L-threonine zwitterion + L-isoleucine zwitterion + L-leucine zwitterion + L-valine zwitterion + L-argininium(1+) + L-asparagine zwitterion + glutamate(1-) + L-glutamine zwitterion + L-proline + L-histidine zwitterion + L-alanine zwitterion + L-serine + L-cysteine zwitterion + L-methionine zwitterion + L-phenylalanine + L-tryptophan zwitterion + AMP + GMP(3-) + CMP + UMP(2-) + dAMP + dGMP(2-) + dCMP(2-) + dTMP + glycogen + ATP → ADP + phosphate + biomass  (biomass)

483. MNXR19827_i, EC 3.4.11.-, 3.4.11.2, 3.4.21.-
   polypeptide ⇌ 2 polypeptide  (intracellular)
   Genes: MetaCyc_GHDO_1930_MONOMER

484. ATP:protein phosphotransferase (MNXR59119_i), EC 2.7.1.13, 2.7.11.1, 2.7.11.10, 2.7.11.11, 2.7.11.12, 2.7.11.13, 2.7.11.17, 2.7.11.21, 2.7.11.22, 2.7.11.24, 2.7.11.25, 2.7.11.30, 2.7.11.8, 2.7.11.9, 2.7.12.1, 2.7.12.2
   ATP + protein polypeptide chain ⇌ a phosphoprotein + ADP  (intracellular)
   Genes: MetaCyc_GHDO_537_MONOMER or MetaCyc_GHDO_1503_MONOMER

485. Phosphoprotein phosphohydrolase (MNXR59120_i), EC 3.1.3.16
   H2O + a phosphoprotein ⇌ protein polypeptide chain + phosphate  (intracellular)
   Genes: MetaCyc_GHDO_536_MONOMER

486. MNXR37935_i, EC 6.3.2.17
   a 5,10-methylene-tetrahydrofolate + ATP + L-glutamate ⇌ a 5,10-methylene-tetrahydrofolate + ADP + phosphate  (intracellular)
   Genes: MetaCyc_GHDO_1014_MONOMER or MetaCyc_GHDO_1366_MONOMER

487. MNXR37110_i, EC 6.3.2.17
   ATP + an N10-formyl-tetrahydrofolate + L-glutamate ⇌ ADP + an N10-formyl-tetrahydrofolate + phosphate  (intracellular)
   Genes: MetaCyc_GHDO_1014_MONOMER or MetaCyc_GHDO_1366_MONOMER